One subsystem of AGORA 1.03 Campylobacter jejuni jejuni NCTC 11168, a genome-scale metabolic model of Campylobacter jejuni jejuni NCTC 11168: 4 reactions and 5 genes.

- 4 H+ [cytosol] + 0.5 O2 [cytosol] + Ubiquinol-8 [cytosol] -> H2O [cytosol] + 4 H+ [extracellular space] + Ubiquinone-8 [cytosol]. Cytochrome Cbb3 oxidase (Ubiquinol), no gene assigned.
- 2 Ferrocytochrome C + 2 H+ + 0.5 O2 -> 2 Ferricytochrome c + H2O in the cytosol. cytochrome-c oxidase (2 protons), encoded by 192222.29.peg.1456 or 192222.29.peg.1458 or 192222.29.peg.1457 or 192222.29.peg.1459.
- 4 H+ [cytosol] + Menaquinol 8 [cytosol] + 0.5 O2 [cytosol] -> H2O [cytosol] + 4 H+ [extracellular space] + Menaquinone 8 [cytosol]. Cytochrome oxidase, proton pump (Menaquinol), no gene assigned.
- H2O + Diphosphate -> H+ + 2 phosphate in the cytosol. Inorganic Diphosphatase (EC 3.6.1.1), encoded by 192222.29.peg.625.

Genes: 192222.29.peg.1456, 192222.29.peg.1458, 192222.29.peg.1457, 192222.29.peg.1459, 192222.29.peg.625

Subsystem: Oxidative phosphorylation